L_lactis_3A (DriesClose/Validation-PaRMMoSaHN): CDP-diacylglycerol biosynthesis III
Organism: an organism or community that the file does not name
34 reactions and 3 genes.

- H+ + NADH + Glycerone-phosphate → NAD + Glycerol-3-phosphate in the cytosol. sn-Glycerol-3-phosphate:NAD+ 2-oxidoreductase (EC 1.1.1.8), encoded by EABAIN_07195.
- H+ + NADPH + Glycerone-phosphate → NADP + Glycerol-3-phosphate in the cytosol. sn-Glycerol-3-phosphate:NADP+ 2-oxidoreductase (EC 1.1.1.94), encoded by EABAIN_07195.
- Acyl-CoA + 2-Acyl-sn-glycerol 3-phosphate → H+ + CoA + 1,2-diacyl-sn-glycerol 3-phosphate in the cytosol. Acyl-CoA:2-acyl-sn-glycerol-3-phosphate O-acyltransferase (EC 2.3.1.51), encoded by EABAIN_00450.
- CTP + 1,2-diacyl-sn-glycerol 3-phosphate ⇌ PPi + H+ + CDP-diacylglycerol in the cytosol. CTP:phosphatidate cytidyltransferase (EC 2.7.7.41), encoded by EABAIN_11735.
- H+ + Dodecanoyl-ACP + 1-dodecanoyl-sn-glycerol 3-phosphate → ACP + 1,2-didodecanoyl-sn-glycerol 3-phosphate in the cytosol. 1-tetradecanoyl-sn-glycerol 3-phosphate O-acyltransferase (n-C12:0) (EC 2.3.1.51), encoded by EABAIN_00450.
- H+ + Myristoyl-ACP + 1-tetradecanoyl-sn-glycerol 3-phosphate ⇌ ACP + 1,2-ditetradecanoyl-sn-glycerol 3-phosphate in the cytosol. 1-tetradecanoyl-sn-glycerol 3-phosphate O-acyltransferase (n-C14:0) (EC 2.3.1.51), encoded by EABAIN_00450.
- CTP + 1,2-ditetradecanoyl-sn-glycerol 3-phosphate → PPi + H+ + CDP-1,2-ditetradecanoylglycerol in the cytosol. CDP-diacylglycerol synthetase (n-C14:0) (EC 2.7.7.41), encoded by EABAIN_11735.
- CTP + 1,2-didodecanoyl-sn-glycerol 3-phosphate → PPi + H+ + CDP-1,2-didodecanoylglycerol in the cytosol. CDP-diacylglycerol synthetase (n-C12:0) (EC 2.7.7.41), encoded by EABAIN_11735.
- Tetradecenoyl-ACP + 1-tetradec-7-enoyl-sn-glycerol 3-phosphate → ACP + 1,2-ditetradec-7-enoyl-sn-glycerol 3-phosphate in the cytosol. 1-tetradec-7-enoyl-sn-glycerol 3-phosphate O-acyltransferase (n-C14:1) (EC 2.3.1.51), encoded by EABAIN_00450.
- CTP + 1,2-ditetradec-7-enoyl-sn-glycerol 3-phosphate → PPi + H+ + CDP-1,2-ditetradec-7-enoylglycerol in the cytosol. CDP-diacylglycerol synthetase (n-C14:1) (EC 2.7.7.41), encoded by EABAIN_11735.
- Palmitoyl-ACP + 1-hexadecanoyl-sn-glycerol 3-phosphate → ACP + 1,2-dihexadecanoyl-sn-glycerol 3-phosphate in the cytosol. 1-hexadecanoyl-sn-glycerol 3-phosphate O-acyltransferase (n-C16:0) (EC 2.3.1.51), encoded by EABAIN_00450.
- CTP + 1,2-dihexadecanoyl-sn-glycerol 3-phosphate → PPi + H+ + CDP-1,2-dihexadecanoylglycerol in the cytosol. CDP-diacylglycerol synthetase (n-C16:0) (EC 2.7.7.41), encoded by EABAIN_11735.
- Hexadecenoyl-ACP + 1-hexadec-9-enoyl-sn-glycerol 3-phosphate → ACP + 1,2-dihexadec-9-enoyl-sn-glycerol 3-phosphate in the cytosol. 1-hexadec-7-enoyl-sn-glycerol 3-phosphate O-acyltransferase (n-C16:1) (EC 2.3.1.51), encoded by EABAIN_00450.
- CTP + 1,2-dihexadec-9-enoyl-sn-glycerol 3-phosphate → PPi + H+ + CDP-1,2-dihexadec-9-enoylglycerol in the cytosol. CDP-diacylglycerol synthetase (n-C16:1) (EC 2.7.7.41), encoded by EABAIN_11735.
- H+ + Octadecanoyl-ACP + 1-octadecanoyl-sn-glycerol 3-phosphate → ACP + 1,2-dioctadecanoyl-sn-glycerol 3-phosphate in the cytosol. 1-octadecanoyl-sn-glycerol 3-phosphate O-acyltransferase (n-C18:0) (EC 2.3.1.51), encoded by EABAIN_00450.
- CTP + 1,2-dioctadecanoyl-sn-glycerol 3-phosphate → PPi + H+ + CDP-1,2-dioctadecanoylglycerol in the cytosol. CDP-diacylglycerol synthetase (n-C18:0) (EC 2.7.7.41), encoded by EABAIN_11735.
- Octadecenoyl-ACP + 1-octadec-11-enoyl-sn-glycerol 3-phosphate → ACP + 1,2-dioctadec-11-enoyl-sn-glycerol 3-phosphate in the cytosol. 1-octadec-7-enoyl-sn-glycerol 3-phosphate O-acyltransferase (n-C18:1) (EC 2.3.1.51), encoded by EABAIN_00450.
- CTP + 1,2-dioctadec-11-enoyl-sn-glycerol 3-phosphate → PPi + H+ + CDP-1,2-dioctadec-11-enoylglycerol in the cytosol. CDP-diacylglycerol synthetase (n-C18:1) (EC 2.7.7.41), encoded by EABAIN_11735.
- Palmitoyl-CoA + 1-hexadecanoyl-sn-glycerol 3-phosphate → CoA + 1,2-dihexadecanoyl-sn-glycerol 3-phosphate in the cytosol. palmitoyl-1-acylglycerol-3-phosphate O-acyltransferase (EC 2.3.1.51), encoded by EABAIN_00450.
- H+ + Myristoyl-CoA + 1-tetradecanoyl-sn-glycerol 3-phosphate → CoA + 1,2-ditetradecanoyl-sn-glycerol 3-phosphate in the cytosol. myristoyl-1-acylglycerol-3-phosphate O-acyltransferase (EC 2.3.1.51), encoded by EABAIN_00450.
- H+ + strcoa + 1-octadecanoyl-sn-glycerol 3-phosphate → CoA + 1,2-dioctadecanoyl-sn-glycerol 3-phosphate in the cytosol. stearoyl-1-acylglycerol-3-phosphate O-acyltransferase (EC 2.3.1.51), encoded by EABAIN_00450.
- fa11coa + 1-isoheptadecanoyl-sn-glycerol 3-phosphate → H+ + CoA + 1,2-diisoheptadecanoyl-sn-glycerol 3-phosphate in the cytosol. isoheptadecanoyl-1-acylglycerol-3-phosphate O-acyltransferase (EC 2.3.1.51), encoded by EABAIN_00450.
- CTP + 1,2-diisoheptadecanoyl-sn-glycerol 3-phosphate ⇌ PPi + H+ + CDP-1,2-diisoheptadecanoylglycerol in the cytosol. isoheptadecanoyl-phosphatidate cytidylyltransferase (EC 2.7.7.41), encoded by EABAIN_11735.
- fa12coa + 1-anteisoheptadecanoyl-sn-glycerol 3-phosphate → H+ + CoA + 1,2-dianteisoheptadecanoyl-sn-glycerol 3-phosphate in the cytosol. anteisoheptadecanoyl-1-acylglycerol-3-phosphate O-acyltransferase (EC 2.3.1.51), encoded by EABAIN_00450.
- CTP + 1,2-dianteisoheptadecanoyl-sn-glycerol 3-phosphate ⇌ PPi + H+ + CDP-1,2-dianteisoheptadecanoylglycerol in the cytosol. anteisoheptadecanoyl-phosphatidate cytidylyltransferase (EC 2.7.7.41), encoded by EABAIN_11735.
- fa1coa + 1-isotetradecanoyl-sn-glycerol 3-phosphate → H+ + CoA + 1,2-diisotetradecanoyl-sn-glycerol 3-phosphate in the cytosol. isotetradecanoyl-1-acylglycerol-3-phosphate O-acyltransferase (EC 2.3.1.51), encoded by EABAIN_00450.
- CTP + 1,2-diisotetradecanoyl-sn-glycerol 3-phosphate ⇌ PPi + H+ + CDP-1,2-diisotetradecanoylglycerol in the cytosol. isotetradecanoyl-phosphatidate cytidylyltransferase (EC 2.7.7.41), encoded by EABAIN_11735.
- fa3coa + 1-isopentadecanoyl-sn-glycerol 3-phosphate → H+ + CoA + 1,2-diisopentadecanoyl-sn-glycerol 3-phosphate in the cytosol. isopentadecanoyl-1-acylglycerol-3-phosphate O-acyltransferase (EC 2.3.1.51), encoded by EABAIN_00450.
- CTP + 1,2-diisopentadecanoyl-sn-glycerol 3-phosphate ⇌ PPi + H+ + CDP-1,2-diisopentadecanoylglycerol in the cytosol. isopentadecanoyl-phosphatidate cytidylyltransferase (EC 2.7.7.41), encoded by EABAIN_11735.
- fa4coa + 1-anteisopentadecanoyl-sn-glycerol 3-phosphate → H+ + CoA + 1,2-dianteisopentadecanoyl-sn-glycerol 3-phosphate in the cytosol. anteisopentadecanoyl-1-acylglycerol-3-phosphate O-acyltransferase (EC 2.3.1.51), encoded by EABAIN_00450.
- CTP + 1,2-dianteisopentadecanoyl-sn-glycerol 3-phosphate ⇌ PPi + H+ + CDP-1,2-dianteisopentadecanoylglycerol in the cytosol. anteisopentadecanoyl-phosphatidate cytidylyltransferase (EC 2.7.7.41), encoded by EABAIN_11735.
- fa6coa + 1-isohexadecanoyl-sn-glycerol 3-phosphate → H+ + CoA + 1,2-diisohexadecanoyl-sn-glycerol 3-phosphate in the cytosol. isohexadecanoyl-1-acylglycerol-3-phosphate O-acyltransferase (EC 2.3.1.51), encoded by EABAIN_00450.
- CTP + 1,2-diisohexadecanoyl-sn-glycerol 3-phosphate ⇌ PPi + H+ + CDP-1,2-diisohexadecanoylglycerol in the cytosol. isohexadecanoyl-phosphatidate cytidylyltransferase (EC 2.7.7.41), encoded by EABAIN_11735.
- CTP + 2-O-(3’-hydroxy)geranyl-3-O-geranyl-sn-glycerol → PPi + CDP-2-O-(3’-hydroxy)geranyl-3-O-geranyl-sn-glycerol in the cytosol. CDP-2-O-(3'-hydroxy)geranyl-3-O-geranyl-sn-glycerol synthase (EC 2.7.7.41), encoded by EABAIN_11735.

Genes: EABAIN_07195, EABAIN_11735, EABAIN_00450